CFT073 (PaulineGHG/aucomana): L-valine biosynthesis
Organism: an organism or community that the file does not name
4 reactions and 9 genes.

1. Acetolactate synthase isozyme III
   H+ + 2 pyruvate -> (S)-2-acetolactate + CO2  (cytosol)
   Genes: (c0095) or (c4690) or (c0096) or (c4691) or (c4596) or (c4595)

2. Ketol-acid reductoisomerase
   (S)-2-acetolactate + NADPH + H+ -> (2R)-2,3-dihydroxy-3-methylbutanoate + NADP+  (cytosol)
   Genes: c4696

3. Dihydroxy-acid dehydratase
   (2R)-2,3-dihydroxy-3-methylbutanoate -> H2O + 3-methyl-2-oxobutanoate  (cytosol)
   Genes: c4693

4. Branched-chain amino acid aminotransferase
   L-valine + 2-oxoglutarate <-> L-glutamate + 3-methyl-2-oxobutanoate  (cytosol)
   Genes: c4692